694055.4 (emmamglass/ProbioticsAndWomensHealth): Metabolism of xenobiotics by cytochrome P450
Organism: Ornithinibacillus contaminans
20 reactions and 3 genes.
The model file names no subsystems; reactions are grouped by the subsystem or pathway that their identifiers have in BiGG, VMH, KEGG or MetaCyc, so a group may be only a fragment of its pathway.
Gene identifiers with a prefix, such as bkw:BkAM31D_07355, appear to be sequence matches in KEGG and can belong to other species.

- Chloral hydrate + NADH + H+ ⇌ Trichloroethanol + H2O + NAD in the cytosol. Trichloroethanol:NAD+ oxidoreductase (EC 1.1.1.1), encoded by bkw:BkAM31D_07355 or btk:BT9727_0165.
- 2,3-Epoxyaflatoxin B1 + GSH ⇌ Aflatoxin B1exo-8,9-epoxide-GSH in the cytosol. glutathione-S-transferase (EC 2.5.1.18), encoded by sas:SAS0873.
- 2,2-Dichlorooxirane + GSH ⇌ 2-(S-Glutathionyl)acetyl chloride + H+ + Cl- in the cytosol. 1,1-Dichloroethylene-Epoxide:Glutathione S-(Chloroepoxyethyl)Transferase [2-(S-Glutathionyl)Acetyl-Chloride-Forming] (EC 2.5.1.18), encoded by sas:SAS0873.
- GSH + TCE ⇌ DCVG + H+ + Cl- in the cytosol. Trichloroethene:Glutathione S-(1,2-Dichlorovinyl)Transferase (EC 2.5.1.18), encoded by sas:SAS0873.
- GSH + 2-(S-Glutathionyl)acetyl chloride ⇌ 2-(S-Glutathionyl)acetyl glutathione + H+ + Cl- in the cytosol. 2-(S-Glutathionyl)Acetyl-Chloride:Glutathione 2-(S-Glutathionyl)Acetyltransferase (EC 2.5.1.18), encoded by sas:SAS0873.
- Chloroacetyl chloride + GSH ⇌ S-(2-Chloroacetyl)glutathione + H+ + Cl- in the cytosol. Chloroacetyl-Chloride:Glutathione S-Chloroacetyltransferase (EC 2.5.1.18), encoded by sas:SAS0873.
- 1-Nitronaphthalene-5,6-oxide + GSH ⇌ 1-Nitro-5-hydroxy-6-glutathionyl-5,6-dihydronaphthalene in the cytosol. 1-Nitro-5-Hydroxy-6-Glutathionyl-5,6-Dihydronaphthalene Glutathione-Lyase (Epoxide-Forming) (EC 2.5.1.18), encoded by sas:SAS0873.
- 1-Nitronaphthalene-7,8-oxide + GSH ⇌ 1-Nitro-7-hydroxy-8-glutathionyl-7,8-dihydronaphthalene in the cytosol. 1-Nitro-7-Hydroxy-8-Glutathionyl-7,8-Dihydronaphthalene Glutathione-Lyase (Epoxide-Forming) (EC 2.5.1.18), encoded by sas:SAS0873.
- Bromobenzene-2,3-oxide + GSH ⇌ 2,3-Dihydro-2-S-glutathionyl-3-hydroxy bromobenzene in the cytosol. 2,3-Dihydro-2-S-Glutathionyl-3-Hydroxy Bromobenzene Glutathione-Lyase (Epoxide-Forming) (EC 2.5.1.18), encoded by sas:SAS0873.
- Benzo[a]pyrene-cis-7,8-dihydrodiol + GSH ⇌ 7,8-Dihydro-7-hydroxy-8-S-glutathionyl-benzo[a]pyrene + H2O in the cytosol. 7,8-dihydro-7-hydroxy-8-S-glutathionyl-benzo[a]pyrene hydrolase (EC 2.5.1.18), encoded by sas:SAS0873.
- (1S,2R)-Naphthalene epoxide + GSH ⇌ (1S)-Hydroxy-(2S)-glutathionyl-1,2-dihydronaphthalene in the cytosol. (1S)-Hydroxy-(2S)-Glutathionyl-1,2-Dihydronaphthalene Glutathione-Lyase (Epoxide-Forming) (EC 2.5.1.18), encoded by sas:SAS0873.
- 2,2-Dichloroacetaldehyde + GSH ⇌ S-(2,2-Dichloro-1-hydroxy)ethyl glutathione in the cytosol. S-(2,2-Dichloro-1-Hydroxy)Ethyl-Glutathione 2,2-Dichloroacetaldehyde-Lyase (Glutathione-Forming) (EC 2.5.1.18), encoded by sas:SAS0873.
- Benzo[a]pyrene-4,5-oxide + GSH ⇌ 4,5-Dihydro-4-hydroxy-5-S-glutathionyl-benzo[a]pyrene in the cytosol. 4,5-Dihydro-4-Hydroxy-5-S-Glutathionyl-Benzo[A]Pyrene Glutathione-Lyase (Epoxide-Forming) (EC 2.5.1.18), encoded by sas:SAS0873.
- 2-Bromoacetaldehyde + GSH ⇌ HBr + S-(Formylmethyl)glutathione + H+ in the cytosol. 2-Bromoacetaldehyde:Glutathione S-(Formylmethyl)Transferase (EC 2.5.1.18), encoded by sas:SAS0873.
- 1,2-Dibromoethane + GSH ⇌ Glutathione episulfonium ion + H+ + 2 HBr in the cytosol. 1,2-Dibromoethane:Glutathione Ethylenetransferase (EC 2.5.1.18), encoded by sas:SAS0873.
- GSH + (1S,2R)-Naphthalene epoxide ⇌ (1R)-Glutathionyl-(2R)-hydroxy-1,2-dihydronaphthalene in the cytosol. (1R)-Glutathionyl-(2R)-Hydroxy-1,2-Dihydronaphthalene Glutathione-Lyase (Epoxide-Forming) (EC 2.5.1.18), encoded by sas:SAS0873.
- Bromobenzene-3,4-oxide + GSH ⇌ 3,4-Dihydro-3-hydroxy-4-S-glutathionyl bromobenzene in the cytosol. 3,4-Dihydro-3-Hydroxy-4-S-Glutathionyl Bromobenzene Glutathione-Lyase (Epoxide-Forming) (EC 2.5.1.18), encoded by sas:SAS0873.
- GSH + 1-Nitronaphthalene-5,6-oxide ⇌ 1-Nitro-5-glutathionyl-6-hydroxy-5,6-dihydronaphthalene in the cytosol. 1-Nitro-5-Glutathionyl-6-Hydroxy-5,6-Dihydronaphthalene Glutathione-Lyase (Epoxide-Forming) (EC 2.5.1.18), encoded by sas:SAS0873.
- (1R,2S)-Naphthalene epoxide + GSH ⇌ (1R)-Hydroxy-(2R)-glutathionyl-1,2-dihydronaphthalene in the cytosol. (1R)-Hydroxy-(2R)-Glutathionyl-1,2-Dihydronaphthalene Glutathione-Lyase (Epoxide-Forming) (EC 2.5.1.18), encoded by sas:SAS0873.
- GSH + 1-Nitronaphthalene-7,8-oxide ⇌ 1-Nitro-7-glutathionyl-8-hydroxy-7,8-dihydronaphthalene in the cytosol. 1-Nitro-7-Glutathionyl-8-Hydroxy-7,8-Dihydronaphthalene Glutathione-Lyase (Epoxide-Forming) (EC 2.5.1.18), encoded by sas:SAS0873.

Genes: bkw:BkAM31D_07355, btk:BT9727_0165, sas:SAS0873